One subsystem of AGORA2 Bacillus cereus BAG1X2 3, a genome-scale metabolic model of Bacillus cereus BAG1X2 3, version 2.01: 13 reactions and 21 genes.

- D-ribulose 5-phosphate(2-) -> 3,4-dihydroxy-2-butanone 4-phosphate + Formate + H+ in the cytosol. 3,4-Dihydroxy-2-butanone-4-phosphate synthase (EC 4.1.99.12), encoded by 1053175.3.4708_6.peg.
- 4-(1-D-Ribitylamino)-5-aminouracil + 3,4-dihydroxy-2-butanone 4-phosphate -> 6,7-Dimethyl-8-(1-D-ribityl)lumazine + 2 H2O + phosphate in the cytosol. riboflavin synthase (EC 2.5.1.9), encoded by 1053175.3.4709_8.peg.
- 2 6,7-Dimethyl-8-(1-D-ribityl)lumazine -> 4-(1-D-Ribitylamino)-5-aminouracil + Riboflavin in the cytosol. riboflavin synthase (EC 2.5.1.9), encoded by 1053175.3.4707_10.peg.
- ATP + Riboflavin -> ADP + FMN + H+ in the cytosol. Riboflavin Kinase (EC 2.7.1.26), encoded by 1053175.3.4378_17_19.peg.
- ATP + FMN + H+ -> FAD + Diphosphate in the cytosol. FMN Adenylyltransferase (EC 2.7.7.2), encoded by 1053175.3.4378_17_19.peg.
- 2,5-Diamino-6-(ribosylamino)-4-(3H)-pyrimidinone 5-phosphate + H2O + H+ -> 5-Amino-6-(5-phosphoribosylamino)uracil + Ammonium in the cytosol. diaminohydroxyphosphoribosylaminopryrimidine deaminase (25drapp) (EC 3.5.4.26), encoded by 1053175.3."3909_2_5.peg or 1053175.3.4706_2_5".peg.
- 5-Amino-6-(5-phosphoribosylamino)uracil + H+ + NADPH -> 5-Amino-6-(5-phosphoribitylamino)uracil + NADP+ in the cytosol. 5-amino-6-(5-phosphoribosylamino)uracil reductase (EC 1.1.1.193), encoded by 1053175.3."3909_2_5.peg or 1053175.3.4706_2_5".peg.
- 5-Amino-6-(5-phosphoribitylamino)uracil + H2O -> 4-(1-D-Ribitylamino)-5-aminouracil + phosphate in the cytosol. pyrimidine phosphatase (EC 3.1.3.-), no gene assigned.
- 4 Fe2+ + 4 H+ + O2 -> 4 Fe3+ + 2 H2O in the cytosol. Ferroxidase (EC 1.16.3.1), encoded by ICM_RS06745 or ICM_RS22105.
- GTP + 3 H2O -> 2,5-Diamino-6-hydroxy-4-(5-phosphoribosylamino)-pyrimidine + Formate + 2 H+ + Diphosphate in the cytosol. GTP cyclohydrolase II (EC 3.5.4.25), encoded by 1053175.3."3910.peg or 1053175.3.4708_6".peg.
- 2,5-Diamino-6-hydroxy-4-(5-phosphoribosylamino)-pyrimidine + H2O + H+ -> 5-Amino-6-(5-phosphoribosylamino)uracil + Ammonium in the cytosol. diaminohydroxyphosphoribosylaminopyrimidine deaminase (EC 3.5.4.26), encoded by (ICM_RS13495 or ICM_RS17375) and (ICM_RS13495 or ICM_RS17375).
- ATP + GTP -> AMP + Guanosine 3-diphosphate 5-triphosphate + H+ in the cytosol. GTP diphosphokinase (EC 2.7.6.5), encoded by ICM_RS18845 or (WP_016080208.1 or ICM_RS25925 or ICM_RS18540 or ICM_RS03020 or WP_016080240.1 or WP_001081482.1).
- H2O + NMN -> phosphate + N-Ribosylnicotinamide in the cytosol. 5-Nucleotidase (dTMP) (EC 3.1.3.35, 3.1.3.5, 3.1.3.89), encoded by ICM_RS12345 or ICM_RS17330.

Subsystem: Vitamin B2 metabolism